One subsystem of Generated by homology with MetaCyc database (JunGeng/Microbiota-D3), a genome-scale metabolic model of Lactobacillus johnsonii ATCC 33200: 7 reactions and 9 genes.

1. 2,3-bisphosphoglycerate-dependent phosphoglycerate mutase, EC 5.4.2.11
   2-phospho-D-glycerate <=> 3-phospho-D-glycerate  (system)
   Genes: H0I41_RS00915 or WP_034525268.1

2. phosphoglycerate kinase;3-phosphoglycerate kinase, EC 2.7.2.3
   ATP + 3-phospho-D-glycerate <=> ADP + 3-phospho-D-glyceroyl-phosphate  (system)
   Genes: WP_004893954.1

3. glyceraldehyde-3-phosphate dehydrogenase;NAD-dependent glyceraldehyde-3-phosphate dehydrogenase;NAD+-dependent glyceraldehyde-3-phosphate dehydrogenase;glyceraldehyde 3-phosphate dehydrogenase, EC 1.2.1.12
   D-glyceraldehyde 3-phosphate + NAD+ + phosphate <=> 3-phospho-D-glyceroyl-phosphate + NADH + H+  (system)
   Genes: gap

4. fructose-bisphosphate aldolase;fructose-1,6-bisphosphate aldolase;D-fructose-1,6-bisphosphate D-glyceraldehyde-3-phosphate-lyase (glycerone-phosphate-forming);fructose bisphosphate aldolase;D-fructose 1,6-bisphosphate aldolase, EC 4.1.2.13
   beta-D-fructose 1,6-bisphosphate <=> glycerone phosphate + D-glyceraldehyde 3-phosphate  (system)
   Genes: WP_004895615.1

5. triose phosphate isomerase;D-glyceraldehyde-3-phosphate aldose-ketose-isomerase;triosephosphate isomerase;triose-phosphate isomerase, EC 5.3.1.1
   D-glyceraldehyde 3-phosphate <=> glycerone phosphate  (system)
   Genes: tpiA

6. enolase;phosphoglycerate enolase;phosphopyruvate hydratase, EC 4.2.1.11
   2-phospho-D-glycerate <=> phosphoenolpyruvate + H2O  (system)
   Genes: WP_004893959.1 or WP_004895162.1

7. phosphohexose isomerase;phosphoglucose isomerase;glucose-6-phosphate isomerase;Glucose-6-phosphate isomerase;glucose 6-phosphate isomerase, EC 5.3.1.9
   D-glucose-6-phosphate <=> beta-D-fructofuranose 6-phosphate  (system)
   Genes: WP_004894083.1

Genes: H0I41_RS00915, WP_034525268.1, gap, WP_004895615.1, WP_004893959.1, WP_004895162.1, tpiA, WP_004893954.1, WP_004894083.1

Subsystem: gluconeogenesis III